Lactobacillus salivarius strain KLA005 (Tjmoutinho/Lactobacillus): Glycerophospholipid metabolism
Organism: Ligilactobacillus salivarius
10 reactions and 9 genes.
The model file names no subsystems; reactions are grouped by the subsystem or pathway that their identifiers have in BiGG, VMH, KEGG or MetaCyc, so a group may be only a fragment of its pathway.

1. sn-Glycero-3-phosphocholine glycerophosphohydrolase (rxn00758_c), EC 3.1.4.2, 3.1.4.46
   H2O + Glycerophosphocholine → H+ + Glycerol-3-phosphate + Choline  (cytosol)
   Genes: 1624__SBML_DOTeSBML_DOT__peg_._509 or 1624__SBML_DOTeSBML_DOT__peg_._667

2. sn-Glycerol-3-phosphate:NADP+ 2-oxidoreductase (rxn00612_c), EC 1.1.1.94
   NADP + Glycerol-3-phosphate ⇌ NADPH + H+ + Glycerone-phosphate  (cytosol)
   Genes: 1624__SBML_DOTeSBML_DOT__peg_._890 or 1624__SBML_DOTeSBML_DOT__peg_._890

3. sn-Glycerol-3-phosphate:NAD+ 2-oxidoreductase (rxn00611_c), EC 1.1.1.8, 1.1.1.94
   NAD + Glycerol-3-phosphate ⇌ NADH + H+ + Glycerone-phosphate  (cytosol)
   Genes: 1624__SBML_DOTeSBML_DOT__peg_._890 or 1624__SBML_DOTeSBML_DOT__peg_._890

4. Acyl-CoA:glycerone-phosphate O-acyltransferase (rxn05919_c), EC 2.3.1.42
   Glycerone-phosphate + Acyl-CoA ⇌ CoA + Acylglycerone phosphate  (cytosol)
   Genes: 1624__SBML_DOTeSBML_DOT__peg_._502 or 1624__SBML_DOTeSBML_DOT__peg_._508

5. sn-Glycerol-3-phosphate:(acceptor) 2-oxidoreductase (rxn00616_c), EC 1.1.5.3, 1.1.99.5
   FAD + H+ + Glycerol-3-phosphate ⇌ Glycerone-phosphate + FADH2  (cytosol)
   Genes: 1624__SBML_DOTeSBML_DOT__peg_._975

6. sn-Glycero-3-phosphoethanolamine glycerophosphohydrolase (rxn01073_c), EC 3.1.4.2, 3.1.4.46
   H2O + Glycerophosphoethanolamine ⇌ H+ + Glycerol-3-phosphate + Aminoethanol  (cytosol)
   Genes: 1624__SBML_DOTeSBML_DOT__peg_._509 or 1624__SBML_DOTeSBML_DOT__peg_._667

7. CTP:sn-glycerol-3-phosphate cytidylyltransferase (rxn00621_c), EC 2.7.7.39
   CTP + Glycerol-3-phosphate → PPi + CDPglycerol  (cytosol)

8. ethanolamine ammonia-lyase (acetaldehyde-forming) (rxn00539_c), EC 4.3.1.7
   Aminoethanol ⇌ NH3 + Acetaldehyde  (cytosol)
   Genes: 1624__SBML_DOTeSBML_DOT__peg_._1929

9. ATP:choline phosphotransferase (rxn00751_c), EC 2.7.1.32
   ATP + Choline ⇌ ADP + H+ + Phosphocholine  (cytosol)
   Genes: 1624__SBML_DOTeSBML_DOT__peg_._459

10. CTP:ethanolamine-phosphate cytidylyltransferase (rxn01479_c), EC 2.7.7.14
   CTP + Phosphoethanolamine ⇌ PPi + CDPethanolamine  (cytosol)
   Genes: 1624__SBML_DOTeSBML_DOT__peg_._1465